Glycerophospholipid metabolism in Dysgonomonas gadei ATCC BAA-286
Subsystem of 742766.3 (emmamglass/ProbioticsAndWomensHealth), a genome-scale metabolic model of Dysgonomonas gadei ATCC BAA-286. It holds 21 reactions and 19 genes.
The model file names no subsystems; reactions are grouped by the subsystem or pathway that their identifiers have in BiGG, VMH, KEGG or MetaCyc, so a group may be only a fragment of its pathway.
The model names genes by KEGG entries, such as pox:MB84_26790. These are probably homologs, not this organism's own genes.

1. Phosphatidylcholine phosphatidohydrolase (rxn05963_c), EC 3.1.4.4
   Lecithin + H2O <-> Choline + H+ + 1,2-diacyl-sn-glycerol 3-phosphate  (cytosol)
   Genes: pox:MB84_26790

2. Phosphatidylethanolamine phosphatidohydrolase (rxn06086_c), EC 3.1.4.4
   Phosphatidylethanolamine + H2O <-> 1,2-diacyl-sn-glycerol 3-phosphate + H+ + Aminoethanol  (cytosol)
   Genes: pox:MB84_26790

3. CTP:phosphatidate cytidyltransferase (rxn06043_c), EC 2.7.7.41
   CTP + 1,2-diacyl-sn-glycerol 3-phosphate <-> PPi + CDP-diacylglycerol  (cytosol)
   Genes: dys:G7050_04395

4. CDPdiacylglycerol:sn-glycerol-3-phosphate 3-phosphatidyltransferase (rxn06045_c), EC 2.7.8.5
   Glycerol-3-phosphate + CDP-diacylglycerol <-> CMP + H+ + Phosphatidylglycerophosphate  (cytosol)
   Genes: bxy:BXY_45400

5. Phosphatidylglycerophosphate phosphohydrolase (rxn06080_c), EC 3.1.3.27
   Phosphatidylglycerophosphate + H2O <-> Phosphate + Phosphatidylglycerol  (cytosol)
   Genes: bhf:C3V43_02145

6. cardiolipin synthase (rxn07267_c), EC 2.7.8.-
   2 Phosphatidylglycerol <-> Cardiolipin + Glycerol  (cytosol)
   Genes: dys:G7050_04155 or cex:CSE_12600

7. Phosphatidylcholine 2-acylhydrolase (rxn15169_c), EC 3.1.1.4
   H2O + Lecithin <-> H+ + 2-Lysolecithin + Fatty acid  (cytosol)
   Genes: dys:G7050_10600 or pet:PEIBARAKI_4387

8. 2-Lysophosphatidylcholine Acylhydrolase (rxn15666_c), EC 3.1.1.5
   2-Lysolecithin + H2O <-> Carboxylic acid + H+ + Glycerophosphocholine  (cytosol)
   Genes: aym:YM304_37040

9. L-2-Lysophosphatidylethanolamine aldehydohydrolase (rxn02450_c), EC 3.1.1.5
   L-1-Lysophosphatidylethanolamine + H2O <-> Glycerophosphoethanolamine + Carboxylic acid + H+  (cytosol)
   Genes: aym:YM304_37040

10. 1-Acyl-sn-glycero-3-phosphoethanolamine aldehydohydrolase (rxn06375_c), EC 3.1.1.5
   L-2-Lysophosphatidylethanolamine + H2O <-> Carboxylic acid + H+ + Glycerophosphoethanolamine  (cytosol)
   Genes: aym:YM304_37040

11. Phosphatidylserine 1-acylhydrolase (rxn06562_c), EC 3.1.1.32
   H2O + ps_BS <-> 2-Acyl-sn-glycero-3-phosphoserine + Carboxylic acid + H+  (cytosol)
   Genes: dys:G7050_10600 or pet:PEIBARAKI_4387

12. Phosphatidylethanolamine 2-acylhydrolase (rxn06088_c), EC 3.1.1.4
   H2O + Phosphatidylethanolamine <-> L-2-Lysophosphatidylethanolamine + Carboxylic acid + H+  (cytosol)
   Genes: dys:G7050_10600 or pet:PEIBARAKI_4387

13. Phosphatidylethanolamine 1-acylhydrolase (rxn06089_c), EC 3.1.1.32
   H2O + Phosphatidylethanolamine <-> Carboxylic acid + H+ + L-1-Lysophosphatidylethanolamine  (cytosol)
   Genes: dys:G7050_10600 or pet:PEIBARAKI_4387

14. Glycerophosphodiester phosphodiesterase (Glycerophosphoethanolamine) (rxn29959_c), EC 3.1.4.2, 3.1.4.46
   H2O + Glycerophosphoethanolamine -> Glycerol-3-phosphate + H+ + Aminoethanol  (cytosol)
   Genes: euz:DVS28_a5011 or dys:G7050_02090 or tur:AT726_03870

15. RXN-6841 (rxn28327_c), EC 1.1.5.3, 1.1.99.5
   FAD + Glycerol-3-phosphate <-> FADH2 + Glycerone-phosphate  (cytosol)
   Genes: osp:Odosp_3326 or bcae:A4V03_00540 or fnk:E1750_04400 or buy:D8S85_18660 or buy:D8S85_18655

16. 1.1.1.8-RXN (rxn37873_c), EC 1.1.1.94
   NAD + Glycerol-3-phosphate <-> NADH + H+ + Glycerone-phosphate  (cytosol)
   Genes: dys:G7050_02925

17. Glycerol-3-Phosphate Dehydrogenase (Nad(P)+)-(Nadp) (rxn31786_c), EC 1.1.1.94
   NADP + Glycerol-3-phosphate <-> NADPH + H+ + Glycerone-phosphate  (cytosol)
   Genes: dys:G7050_02925

18. 2-Acyl-sn-glycero-3-phosphocholine acylhydrolase (rxn15365_c), EC 3.1.1.5
   3-Lysolecithin + H2O <-> Glycerophosphocholine + Fatty acid + H+  (cytosol)
   Genes: aym:YM304_37040

19. Sn-Glycero-3-Phosphocholine Glycerophosphohydrolase (rxn33398_c), EC 3.1.4.2, 3.1.4.46
   H2O + Glycerophosphocholine -> H+ + Glycerol-3-phosphate + Choline  (cytosol)
   Genes: euz:DVS28_a5011 or dys:G7050_02090 or tur:AT726_03870

20. Phosphatidylcholine 1-acylhydrolase (rxn15170_c), EC 3.1.1.32
   H2O + Lecithin <-> H+ + 3-Lysolecithin + Fatty acid  (cytosol)
   Genes: dys:G7050_10600 or pet:PEIBARAKI_4387

21. Phsophatidyl-L-serine carboxy-lyase (rxn06090_c), EC 4.1.1.65
   H+ + ps_BS <-> CO2 + Phosphatidylethanolamine  (cytosol)
   Genes: dys:G7050_09590